# Ubiquinone and other terpenoid-quinone biosynthesis - Legionella pneumophila Lens (serogroup 1)
KEGG pathway lpf00130
Organism: Legionella pneumophila Lens (serogroup 1) (Prokaryotes > Bacteria > other Gammaproteobacteria > Legionella)
Derived from the reference map by orthology, which does not show that the pathway is active here.
Class: Metabolism > Metabolism of cofactors and vitamins

## Ubiquinone biosynthesis, prokaryotes, chorismate (+ polyprenyl-PP) => ubiquinol (module M00117, partly present)
(1) Chorismate <=> 4-Hydroxybenzoate. Reaction R01302. No gene is listed for this step.
(2) 4-Hydroxybenzoate + all-trans-Polyprenyl diphosphate => 4-Hydroxy-3-polyprenylbenzoate. all-trans-Polyprenyl diphosphate + 4-Hydroxybenzoate <=> 4-Hydroxy-3-polyprenylbenzoate + Diphosphate (R05000, EC 2.5.1.39). Catalysed by 4-hydroxybenzoate polyprenyltransferase: ubiA (lpl1381).
(3) 4-Hydroxy-3-polyprenylbenzoate => 2-Polyprenylphenol. 2-Polyprenylphenol + CO2 <=> 4-Hydroxy-3-polyprenylbenzoate (R04985, EC 4.1.1.98). Catalysed by 4-hydroxy-3-polyprenylbenzoate decarboxylase: ubiD (lpl2862); flavin prenyltransferase: lpl2796.
(4) 2-Polyprenylphenol => 2-Polyprenyl-6-hydroxyphenol. 2-Polyprenylphenol + NADPH + H+ + Oxygen <=> 2-Polyprenyl-6-hydroxyphenol + NADP+ + H2O (R08768, EC 1.14.13.240). Catalysed by 2-polyprenylphenol 6-hydroxylase: lpl0081.
(5) 2-Polyprenyl-6-hydroxyphenol => 2-Polyprenyl-6-methoxyphenol. 2-Polyprenyl-6-hydroxyphenol + S-Adenosyl-L-methionine <=> 2-Polyprenyl-6-methoxyphenol + S-Adenosyl-L-homocysteine (R08769, EC 2.1.1.222). Catalysed by 2-polyprenyl-6-hydroxyphenyl methylase / 3-demethylubiquinone-9 3-methyltransferase: ubiG (lpl1658).
(6) 2-Polyprenyl-6-methoxyphenol => 2-Methoxy-6-all-trans-polyprenyl-1,4-benzoquinol. 2-Polyprenyl-6-methoxyphenol + Oxygen <=> 2-Methoxy-6-all-trans-polyprenyl-1,4-benzoquinol + H2O (R12658, EC 1.14.13.-). Catalysed by 2-octaprenyl-6-methoxyphenol hydroxylase: ubiH (lpl0080).
(7) 2-Methoxy-6-all-trans-polyprenyl-1,4-benzoquinol => 5-Methoxy-2-methyl-3-(all-trans-polyprenyl)benzene-1,4-diol. S-Adenosyl-L-methionine + 2-Methoxy-6-all-trans-polyprenyl-1,4-benzoquinol <=> S-Adenosyl-L-homocysteine + 5-Methoxy-2-methyl-3-(all-trans-polyprenyl)benzene-1,4-diol (R09737, EC 2.1.1.201). Catalysed by demethylmenaquinone methyltransferase / 2-methoxy-6-polyprenyl-1,4-benzoquinol methylase: ubiE (lpl2818).
(8) 5-Methoxy-2-methyl-3-(all-trans-polyprenyl)benzene-1,4-diol => 3-Demethylubiquinol. 5-Methoxy-2-methyl-3-(all-trans-polyprenyl)benzene-1,4-diol + Reduced acceptor + Oxygen <=> 3-Demethylubiquinol + Acceptor + H2O (R12067, EC 1.14.99.60). Catalysed by 3-demethoxyubiquinol 3-hydroxylase: lpl0029.
(9) 3-Demethylubiquinol => Ubiquinol. S-Adenosyl-L-methionine + 3-Demethylubiquinol <=> S-Adenosyl-L-homocysteine + Ubiquinol (R12657, EC 2.1.1.64). Catalysed by 2-polyprenyl-6-hydroxyphenyl methylase / 3-demethylubiquinone-9 3-methyltransferase: ubiG.

## Further reactions
- Demethylmenaquinol => Menaquinol. Demethylmenaquinol + S-Adenosyl-L-methionine <=> Menaquinol + S-Adenosyl-L-homocysteine (R09736, EC 2.1.1.163). Catalysed by demethylmenaquinone methyltransferase / 2-methoxy-6-polyprenyl-1,4-benzoquinol methylase: ubiE.
- Phylloquinone => Phylloquinol. Phylloquinone + NADH + H+ <=> Phylloquinol + NAD+ (R03816, EC 1.6.5.2). Catalysed by NAD(P)H dehydrogenase (quinone): wrbA (lpl0682).
- Links 2-Polyprenyl-3-methyl-6-methoxy-1,4-benzoquinone and 2-Polyprenyl-3-methyl-5-hydroxy-6-methoxy-1,4-benzoquinone. 2-Polyprenyl-3-methyl-6-methoxy-1,4-benzoquinone + Reduced acceptor + Oxygen <=> 2-Polyprenyl-3-methyl-5-hydroxy-6-methoxy-1,4-benzoquinone + Acceptor + H2O (R08775, EC 1.14.13.-). Catalysed by 3-demethoxyubiquinol 3-hydroxylase: lpl0029.
- Menaquinone => Menaquinol. Menaquinone + H+ + NADH <=> Menaquinol + NAD+ (R02964, EC 1.6.5.2). Catalysed by NAD(P)H dehydrogenase (quinone): wrbA.
- 3-(4-Hydroxyphenyl)pyruvate => Homogentisate. 3-(4-Hydroxyphenyl)pyruvate + Oxygen <=> Homogentisate + CO2 (R02521, EC 1.13.11.27). Catalysed by 4-hydroxyphenylpyruvate dioxygenase: lly (lpl2204).
- 2-Polyprenyl-6-methoxyphenol + Oxygen <=> 2-Polyprenyl-6-methoxy-1,4-benzoquinone + H2O (R08773, EC 1.14.13.-). Catalysed by 2-octaprenyl-6-methoxyphenol hydroxylase: ubiH.
- 2-Polyprenyl-6-methoxy-1,4-benzoquinone + S-Adenosyl-L-methionine <=> 2-Polyprenyl-3-methyl-6-methoxy-1,4-benzoquinone + S-Adenosyl-L-homocysteine (R08774). Catalysed by demethylmenaquinone methyltransferase / 2-methoxy-6-polyprenyl-1,4-benzoquinol methylase: ubiE.
